One subsystem of GCA_002959915.1 (dienerlab/2026_strain_course), a genome-scale metabolic model of an organism or community that the file does not name: 4 reactions and 4 genes.

1. acetyl-CoA:phosphate acetyltransferase, EC 2.3.1.8
   Phosphate + Acetyl-CoA <-> CoA + Acetylphosphate  (cytosol)
   Genes: PPDE01000009_1_52
   KEGG R00230; MetaNetX MNXR103319

2. ATP:acetate phosphotransferase, EC 2.7.2.1
   ATP + Acetate <-> ADP + Acetylphosphate  (cytosol)
   Genes: PPDE01000008_1_647
   KEGG R00315; MetaNetX MNXR95269

3. ATP:propanoate phosphotransferase, EC 2.7.2.15, 2.7.2.1
   ATP + Propionate <-> ADP + Propionyl phosphate  (cytosol)
   Genes: PPDE01000008_1_647
   KEGG R01353; MetaNetX MNXR106946

4. Butyryl-CoA dehydrogenase (Etf complex), EC 1.3.1.109
   2 NADH + 2 Oxidizedferredoxin + Crotonyl-CoA -> 2 NAD + 2 Reducedferredoxin + Butyryl-CoA  (cytosol)
   Genes: PPDE01000005_1_5 or PPDE01000005_1_6

Subsystem: L-lysine fermentation to acetate and butanoate